A KEGG organism pathway
Organism: Helicobacter pylori F32 (Prokaryotes > Bacteria > Campylobacterota > Helicobacter)
Projected from a reference pathway through KEGG orthologs, so not all of it need apply to this organism.

Interactions and regulation (reference wiring, genes placed by orthology)
- Molybdate is linked to the complex of modD + modB + modA-frg (relation type not given).
- L-Cystine is linked to the complex of HPF32_0420 [tcyB] + HPF32_0419 [tcyA] (relation type not given).
- Lipopolysaccharide is linked to the complex of yhbG + HPF32_1385 [lptG] + HPF32_1029 [lptF] (relation type not given).
- Betaine/Choline/L-Proline is linked to the complex of proV + proWX (relation type not given).
- D-Methionine is linked to the complex of abc + HPF32_1483 [metI] + yaeC (relation type not given).
- Dipeptide/Heme/5-Aminolevulinate is linked to the complex of dppF + dppD + dppC + dppB + dppA (relation type not given).
- Phospholipid is linked to the complex of HPF32_1352 [mlaF] + HPF32_1353 [mlaE] + HPF32_1351 [mlaD] (relation type not given).

Genes
- modA-frg (HPF32_0858): molybdenum ABC transporter ModA fragment [K02020]
- modB (HPF32_0857): molybdenum ABC transporter ModB [K02018]
- modD (HPF32_0856): molybdenum ABC transporter ModD [K02017; EC 7.3.2.5]
- proWX (HPF32_0785): osmoprotection protein [K05845, K05846]
- proV (HPF32_0786): osmoprotection protein [K05847; EC 7.6.2.9]
- HPF32_1351: ABC transport system substrate binding protein [K02067]
- HPF32_1353: hypothetical protein [K02066]
- HPF32_1352: ABC transporter ATP-binding protein [K02065]
- HPF32_0419: ABC-type polar amino acid transport, periplasmic component [K02424]
- HPF32_0420: amino acid ABC transporter permease [K10009]
- yaeC (HPF32_1470): outer membrane protein [K02073]
- HPF32_1483: ABC transporter, permease protein [K02072]
- abc (HPF32_1482): ABC transporter, ATP-binding protein [K02071]
- dppA (HPF32_0308): periplasmic dipeptide-binding protein [K12368]
- dppB (HPF32_0309): dipeptide permease protein [K12369]
- dppC (HPF32_0310): dipeptide permease protein [K12370]
- dppD (HPF32_0311): dipeptide ABC transporter, ATP-binding protein [K12371]
- dppF (HPF32_0312): dipeptide transport system atp-binding protein [K12372]
- HPF32_1182: hypothetical protein [K13893]
- HPF32_1181: putative peptide ABC transporter, ATP-binding protein [K13894]
- HPF32_0261: oligopeptide permease integral membrane protein [K13895]
- oppD (HPF32_0260): oligopeptide permease ATPase protein [K13896]
- HPF32_1029: hypothetical protein [K07091]
- HPF32_1385: hypothetical protein [K11720]
- yhbG (HPF32_0682): putative abc transporter, ATP-binding protein [K06861; EC 7.5.2.5]
- ftsX (HPF32_0717): cell division membrane protein [K09811]
- ftsE (HPF32_0716): cell division protein [K09812]
- msbA (HPF32_0941): multidrug resistance protein [K11085; EC 7.5.2.6]

This pathway is ABC transporters - Helicobacter pylori F32.
KEGG pathway heq02010
Class: Environmental Information Processing > Membrane transport
